AGORA2 Alloscardovia omnicolens 1036 GVAG 103 587 17548 30 31: Histidine metabolism
Organism: Alloscardovia omnicolens 1036 GVAG 103 587 17548 30 31
10 reactions and 10 genes.

- ATP + 5-Phospho-alpha-D-ribose 1-diphosphate → Diphosphate + 1-(5-Phosphoribosyl)-ATP in the cytosol. ATP phosphoribosyltransferase (EC 2.4.2.17), encoded by AC986_RS03560.
- H2O + 1-(5-Phosphoribosyl)-ATP → H+ + Diphosphate + 1-(5-Phosphoribosyl)-AMP in the cytosol. phosphoribosyl-ATP pyrophosphatase (EC 3.6.1.31), encoded by AC986_RS03580 and AC986_RS03565.
- H2O + 1-(5-Phosphoribosyl)-AMP → 1-(5-Phosphoribosyl)-5-[(5-phosphoribosylamino)methylideneamino]imidazole-4-carboxamide in the cytosol. phosphoribosyl-AMP cyclohydrolase (EC 3.5.4.19), encoded by AC986_RS03565 and AC986_RS03580.
- 1-(5-Phosphoribosyl)-5-[(5-phosphoribosylamino)methylideneamino]imidazole-4-carboxamide ⇌ 5-[(5-phospho-1-deoxyribulos-1-ylamino)methylideneamino]-1-(5-phosphoribosyl)imidazole-4-carboxamide in the cytosol. 1-(5-phosphoribosyl)-5-[(5-phosphoribosylamino)methylideneamino)imidazole-4-carboxamide isomerase (EC 5.3.1.16), encoded by AC986_RS04780.
- L-glutamine + 5-[(5-phospho-1-deoxyribulos-1-ylamino)methylideneamino]-1-(5-phosphoribosyl)imidazole-4-carboxamide → 5-Amino-1-(5-Phospho-D-ribosyl)imidazole-4-carboxamide + D-erythro-1-(Imidazol-4-yl)glycerol 3-phosphate + L-glutamate + H+ in the cytosol. Imidazole-glycerol-3-phosphate synthase (EC 2.4.2.-), encoded by AC986_RS04785 and AC986_RS03585.
- D-erythro-1-(Imidazol-4-yl)glycerol 3-phosphate → H2O + 3-(Imidazol-4-yl)-2-oxopropyl phosphate in the cytosol. imidazoleglycerol-phosphate dehydratase (EC 4.2.1.19), encoded by AC986_RS04795.
- 2-Oxoglutarate + L-Histidinol phosphate ⇌ L-glutamate + 3-(Imidazol-4-yl)-2-oxopropyl phosphate in the cytosol. Histidinol-phosphate aminotransferase (EC 2.6.1.9), encoded by AC986_RS04800 and unknown gene.
- H2O + L-Histidinol phosphate → L-Histidinol + phosphate in the cytosol. histidinol-phosphatase (EC 3.1.3.15), encoded by AC986_RS03945.
- L-Histidinol + NAD+ ⇌ H+ + L-Histidinal + NADH in the cytosol. L-histidinol:NAD+ oxidoreductase, encoded by AC986_RS04805.
- H2O + L-Histidinal + NAD+ → 2 H+ + L-histidine + NADH in the cytosol. L-histidinal:NAD+ oxidoreductase, encoded by AC986_RS04805.